Xylan Metabolism in an organism or community that the file does not name
Subsystem of SRR9275549.asm1 (Gibbons-Lab/2021_microbiome_course_data), a genome-scale metabolic model of an organism or community that the file does not name. It holds 5 reactions and 3 genes.
The model file names no subsystems; reactions are grouped by the subsystem or pathway that their identifiers have in BiGG, VMH, KEGG or MetaCyc, so a group may be only a fragment of its pathway.

1. Alpha-glucuronidase, de-branching xylan (GLCURS1)
   H2O + Xylan (4 backbone units, 1 glcur side chain) ⇌ D-Glucuronate + Xylotetraose  (cytosol)
   Genes: k141_140_85
   MetaNetX MNXR100232

2. Exo-xylosidase (XYLOS1)
   3 H2O + Xylotetraose ⇌ 4 D-Xylose  (cytosol)
   Genes: k141_49_17
   MetaNetX MNXR105258

3. Exo-xylosidase (XYLOS2)
   2 H2O + Xylotriose ⇌ 3 D-Xylose  (cytosol)
   Genes: k141_49_17
   MetaNetX MNXR105259

4. Exo-xylosidase (XYLOS3)
   H2O + Xylobiose ⇌ 2 D-Xylose  (cytosol)
   Genes: k141_49_17
   MetaNetX MNXR105260

5. Xylanase (endo-acting) (extracellular) (XYLe)
   H2O + Xylan (8 backbone units, 2 glcur side chain) → 2 Xylan (4 backbone units, 1 glcur side chain)  (extracellular space)
   Genes: k141_25_88
   MetaNetX MNXR105269